Pathway: Ribosome - Alteromonas sp. D210916BOD_24
KEGG pathway altd03010
Organism: Alteromonas sp. D210916BOD_24 (Prokaryotes > Bacteria > other Gammaproteobacteria > Alteromonas)
Derived from the reference map by orthology, which does not show that the pathway is active here.
Only part of this genome's gene assignments is listed here.
Class: Genetic Information Processing > Translation

Genes
rplJ (D210916_28940): large subunit ribosomal protein L10 [K02864]
rplK (D210916_28960): large subunit ribosomal protein L11 [K02867]
rplN (D210916_27730): large subunit ribosomal protein L14 [K02874]
rplO (D210916_27640): large subunit ribosomal protein L15 [K02876]
rplP (D210916_00140): large subunit ribosomal protein L16 [K02878]
rplR (D210916_27670): large subunit ribosomal protein L18 [K02881]
rplT (D210916_18200): large subunit ribosomal protein L20 [K02887]
rplU (D210916_02450): large subunit ribosomal protein L21 [K02888]
rplV (D210916_00120): large subunit ribosomal protein L22 [K02890]
rplW (D210916_00090): large subunit ribosomal protein L23 [K02892]
rplX (D210916_27720): large subunit ribosomal protein L24 [K02895]
rpmA (D210916_02460): large subunit ribosomal protein L27 [K02899]
rpmB (D210916_33180): large subunit ribosomal protein L28 [K02902]
rpmC (D210916_00150): large subunit ribosomal protein L29 [K02904]
rplC (D210916_00070): large subunit ribosomal protein L3 [K02906]
rpmD (D210916_27650): large subunit ribosomal protein L30 [K02907]
rpmE (D210916_28310): large subunit ribosomal protein L31 [K02909]
rpmG (D210916_33190): large subunit ribosomal protein L33 [K02913]
rplE (D210916_27710): large subunit ribosomal protein L5 [K02931]
rplL (D210916_28930): large subunit ribosomal protein L7/L12 [K02935]
rplI (D210916_29670): large subunit ribosomal protein L9 [K02939]
rpsA (D210916_15980): small subunit ribosomal protein S1 [K02945]
rpsK (D210916_27610): 30S ribosomal protein S11 [K02948]
rpsL (D210916_28900): small subunit ribosomal protein S12 [K02950]
rpsM (D210916_27620): small subunit ribosomal protein S13 [K02952]
rpsN (D210916_27700): small subunit ribosomal protein S14 [K02954]
rpsP (D210916_20800): small subunit ribosomal protein S16 [K02959]
rpsQ (D210916_00160): small subunit ribosomal protein S17 [K02961]
rpsR (D210916_29680): small subunit ribosomal protein S18 [K02963]
rpsS (D210916_00110): small subunit ribosomal protein S19 [K02965]
rpsB (D210916_23740): small subunit ribosomal protein S2 [K02967]
rpsU (D210916_03500): small subunit ribosomal protein S21 [K02970]
rpsC (D210916_00130): small subunit ribosomal protein S3 [K02982]
rpsD (D210916_27600): small subunit ribosomal protein S4 [K02986]
rpsE (D210916_27660): small subunit ribosomal protein S5 [K02988]
rpsF (D210916_29690): small subunit ribosomal protein S6 [K02990]
rpsG (D210916_28890): small subunit ribosomal protein S7 [K02992]
rpsH (D210916_27690): small subunit ribosomal protein S8 [K02994]
rpsI (D210916_04250): small subunit ribosomal protein S9 [K02996]
